Cardiolipin Biosynthesis CL(20:4(5Z,8Z,11Z,14Z)/22:6(4Z,7Z,10Z,13Z,16Z,19Z)/22:5(4Z,7Z,10Z,13Z,16Z)/16:1(9Z)) (SMP0287306)

Organism: Homo sapiens
Category: Metabolite Pathway / Metabolic

Description
Cardiolipin (CL) is an important component of the inner mitochondrial membrane where it constitutes about 20% of the total lipid composition. It is essential for the optimal function of numerous enzymes that are involved in mitochondrial energy metabolism (Wikipedia). Cardiolipin biosynthesis occurs mainly in the mitochondria, but there also exists an alternative synthesis route for CDP-diacylglycerol that takes place in the endoplasmic reticulum. This second route may supplement this pathway. All membrane-localized enzymes are coloured dark green in the image. First, dihydroxyacetone phosphate (or glycerone phosphate) from glycolysis is used by the cytosolic enzyme glycerol-3-phosphate dehydrogenase [NAD(+)] to synthesize sn-glycerol 3-phosphate. Second, the mitochondrial outer membrane enzyme glycerol-3-phosphate acyltransferase esterifies an acyl-group to the sn-1 position of sn-glycerol 3-phosphate to form 1-acyl-sn-glycerol 3-phosphate (lysophosphatidic acid or LPA). Third, the enzyme 1-acyl-sn-glycerol-3-phosphate acyltransferase converts LPA into phosphatidic acid (PA or 1,2-diacyl-sn-glycerol 3-phosphate) by esterifying an acyl-group to the sn-2 position of the glycerol backbone. PA is then transferred to the inner mitochondrial membrane to continue cardiolipin synthesis. Fourth, magnesium-dependent phosphatidate cytidylyltransferase catalyzes the conversion of PA into CDP-diacylglycerol. Fifth, CDP-diacylglycerol--glycerol-3-phosphate 3-phosphatidyltransferase synthesizes phosphatidylglycerophosphate (PGP). Sixth, phosphatidylglycerophosphatase and protein-tyrosine phosphatase dephosphorylates PGP to form phosphatidylglycerol (PG). Last, cardiolipin synthase catalyzes the synthesis of cardiolipin by transferring a phosphatidyl group from a second CDP-diacylglycerol to PG. It requires a divalent metal cation cofactor.

Reactions among these elements
1. Dihydroxyacetone phosphate + NADH => Glycerol 3-phosphate + NAD; enzyme: Glycerol-3-phosphate dehydrogenase [NAD(+)], cytoplasmic (GPD1)
2. Arachidonyl-CoA + Glycerol 3-phosphate => Coenzyme A + LysoPA(20:4(5Z,8Z,11Z,14Z)/0:0); enzyme: Glycerol-3-phosphate acyltransferase (GPAM)
3. LysoPA(20:4(5Z,8Z,11Z,14Z)/0:0) + Docosahexaenoyl-CoA => PA(20:4(5Z,8Z,11Z,14Z)/22:6(4Z,7Z,10Z,13Z,16Z,19Z)) + Coenzyme A; enzyme: 1-Acyl-sn-glycerol-3-phosphate acyltransferase epsilon (AGPAT5)
4. Cytidine triphosphate + PA(20:4(5Z,8Z,11Z,14Z)/22:6(4Z,7Z,10Z,13Z,16Z,19Z)) => Pyrophosphate + CDP-DG(20:4(5Z,8Z,11Z,14Z)/22:6(4Z,7Z,10Z,13Z,16Z,19Z)); enzyme: Phosphatidate cytidylyltransferase 2 (CDS2)
5. CDP-DG(20:4(5Z,8Z,11Z,14Z)/22:6(4Z,7Z,10Z,13Z,16Z,19Z)) + Glycerol 3-phosphate => PGP(20:4(5Z,8Z,11Z,14Z)/22:6(4Z,7Z,10Z,13Z,16Z,19Z)) + Cytidine monophosphate; enzyme: CDP-diacylglycerol--glycerol-3-phosphate 3-phosphatidyltransferase, mitochondrial (PGS1)

Proteins
Glycerol-3-phosphate dehydrogenase [NAD(+)], cytoplasmic (GPD1, P21695); 1-Acyl-sn-glycerol-3-phosphate acyltransferase epsilon (AGPAT5, Q9NUQ2); Phosphatidate cytidylyltransferase 2 (CDS2, O95674); CDP-diacylglycerol--glycerol-3-phosphate 3-phosphatidyltransferase, mitochondrial (PGS1, Q32NB8); Phosphatidylglycerophosphatase and protein-tyrosine phosphatase 1 (PTPMT1, Q8WUK0); Cardiolipin synthase (CRLS1, Q9UJA2); Glycerol-3-phosphate acyltransferase

Genes in the diagram
GPAM

Metabolites
Arachidonyl-CoA; CDP-DG(20:4(5Z,8Z,11Z,14Z)/22:6(4Z,7Z,10Z,13Z,16Z,19Z)); CDP-DG(22:5(4Z,7Z,10Z,13Z,16Z)/16:1(9Z)); Coenzyme A; Cytidine monophosphate; Cytidine triphosphate; Dihydroxyacetone phosphate; Docosahexaenoyl-CoA; Glycerol 3-phosphate; Hydrogen Ion; LysoPA(20:4(5Z,8Z,11Z,14Z)/0:0); NAD; NADH; PA(20:4(5Z,8Z,11Z,14Z)/22:6(4Z,7Z,10Z,13Z,16Z,19Z)); PG(16:0/16:0); PGP(20:4(5Z,8Z,11Z,14Z)/22:6(4Z,7Z,10Z,13Z,16Z,19Z)); Phosphate; Pyrophosphate; Water

References
PMID 16678169, PMID 21173190, PMID 22409430, PMID 18238778, PMID 16460752, PMID 24549054, PMID 7772607, PMID 14702039, PMID 17974005